One subsystem of SAG_AB141P03_SEED_model (celawson87/reverseEcology), a genome-scale metabolic model of an organism or community that the file does not name: 9 reactions and 5 genes.
The model file names no subsystems; reactions are grouped by the subsystem or pathway that their identifiers have in BiGG, VMH, KEGG or MetaCyc, so a group may be only a fragment of its pathway.

- H2O + GTP -> Formamidopyrimidine nucleoside triphosphate in the cytosol_0. GTP 7,8-8,9-dihydrolase (EC 3.5.4.16), encoded by kb|g.236179.CDS.554.
- H2O + Formamidopyrimidine nucleoside triphosphate <-> H+ + 2,5-Diaminopyrimidine nucleoside triphosphate + Formate in the cytosol_0. Formamidopyrimidine nucleoside triphosphate 7,8-8,9-dihydrolase (EC 3.5.4.16), encoded by kb|g.236179.CDS.554.
- 2,5-Diaminopyrimidine nucleoside triphosphate <-> 2,5-Diamino-6-(5'-triphosphoryl-3',4'-trihydroxy-2'-oxopentyl)- amino-4-oxopyrimidine in the cytosol_0. GTP 7,8-8,9-dihydrolase (EC 6.-.-.-), encoded by kb|g.236179.CDS.554.
- 2,5-Diamino-6-(5'-triphosphoryl-3',4'-trihydroxy-2'-oxopentyl)- amino-4-oxopyrimidine -> H2O + 7,8-Dihydroneopterin 3'-triphosphate in the cytosol_0. 2-Amino-4-hydroxy-6-(erythro-1,2,3-trihydroxypropyl) (EC 3.5.4.16), encoded by kb|g.236179.CDS.554.
- Dihydroneopterin <-> 6-hydroxymethyl dihydropterin + Glycolaldehyde in the cytosol_0. 2-Amino-4-hydroxy-6-(D-erythro-1,2,3-trihydroxypropyl)-7,8- (EC 4.1.2.25), encoded by kb|g.236179.CDS.552.
- 6-hydroxymethyl dihydropterin + ABEE <-> Dihydropteroate + H2O in the cytosol_0. 2-Amino-4-hydroxy-6-hydroxymethyl-7,8-dihydropteridine:4- (EC 2.5.1.15), encoded by kb|g.236179.CDS.553.
- 6-hydroxymethyl dihydropterin + ATP <-> AMP + 2-Amino-4-hydroxy-6-hydroxymethyl-7-8-dihydropteridinediphosphate in the cytosol_0. ATP:2-amino-4-hydroxy-6-hydroxymethyl-7,8-dihydropteridine (EC 2.7.6.3), encoded by kb|g.236179.CDS.551.
- 2-Amino-4-hydroxy-6-hydroxymethyl-7-8-dihydropteridinediphosphate + ABEE -> Dihydropteroate + PPi in the cytosol_0. 2-Amino-4-hydroxy-6-hydroxymethyl-7,8-dihydropteridine- (EC 2.5.1.15), encoded by kb|g.236179.CDS.553.
- L-Glutamine + Chorismate <-> ADC + L-Glutamate in the cytosol_0. chorismate:L-glutamine aminotransferase (EC 2.6.1.85), encoded by kb|g.236179.CDS.307 or kb|g.236179.CDS.307.

Subsystem: Folate biosynthesis